A KEGG organism pathway
Organism: Listeria monocytogenes J1-220 (serotype 4b) (Prokaryotes > Bacteria > Bacilli > Listeria)
Projected from a reference pathway through KEGG orthologs, so not all of it need apply to this organism.
Only part of this genome's gene assignments is listed here.

Reactions
* D-Glucose 1-phosphate => UDP-glucose. UTP + D-Glucose 1-phosphate <=> Diphosphate + UDP-glucose (R00289, EC 2.7.7.9). Catalysed by UTP--glucose-1-phosphate uridylyltransferase: galU (LM1816_14212).
* D-Glucose 1-phosphate <=> D-Glucose 6-phosphate (R08639, EC 5.4.2.2). Catalysed by phosphoglucomutase: LM1816_14687.
* D-Glucose => D-Glucose 6-phosphate. ATP + D-Glucose <=> ADP + D-Glucose 6-phosphate (R00299, EC 2.7.1.2). Catalysed by glucokinase: LM1816_15372.
* beta-D-Glucose 1-phosphate <=> D-Glucose 6-phosphate (R11310, EC 5.4.2.6). Catalysed by beta-phosphoglucomutase: pgmB (LM1816_03292).
* D-Glucose 6-phosphate <=> D-Fructose 6-phosphate (R00771, EC 5.3.1.9). Catalysed by glucose-6-phosphate isomerase: LM1816_05663.
* alpha,alpha'-Trehalose 6-phosphate => D-Glucose + D-Glucose 6-phosphate. H2O + alpha,alpha'-Trehalose 6-phosphate <=> D-Glucose + D-Glucose 6-phosphate (R00837, EC 3.2.1.93). Catalysed by trehalose-6-phosphate hydrolase: LM1816_05213, treC (LM1816_17835).
* alpha,alpha-Trehalose => alpha,alpha'-Trehalose 6-phosphate. alpha,alpha-Trehalose + Protein N(pi)-phospho-L-histidine <=> alpha,alpha'-Trehalose 6-phosphate + Protein histidine (R02780, EC 2.7.1.201). Catalysed by sugar PTS system EIIA component: LM1816_14587; trehalose PTS system EIIBC or EIIBCA component: treP (LM1816_08768).
* Cellobiose => D-Glucose. Cellobiose + H2O <=> 2 D-Glucose (R00306, EC 3.2.1.21). Catalysed by beta-glucosidase: LM1816_03032, LM1816_07222; beta-glucosidase: LM1816_18240.
* Cellobiose => 6-Phospho-beta-D-glucosyl-(1,4)-D-glucose. Protein N(pi)-phospho-L-histidine + Cellobiose <=> Protein histidine + 6-Phospho-beta-D-glucosyl-(1,4)-D-glucose (R11172, EC 2.7.1.205). Catalysed by cellobiose PTS system EIIA component: LM1816_02457, LM1816_02932, LM1816_03027, LM1816_06795, LM1816_07177, LM1816_09260, LM1816_10502, LM1816_11127; cellobiose PTS system EIIB component: LM1816_01317, LM1816_02447, LM1816_02917, LM1816_06800, LM1816_07182, LM1816_09250, LM1816_14267, LM1816_16800, LM1816_17030, LM1816_18565; cellobiose PTS system EIIC component: LM1816_01312, LM1816_02452, LM1816_02607, LM1816_02922, LM1816_03047, LM1816_03687, LM1816_06805, celB (LM1816_06940), LM1816_09245, LM1816_11122.
* 6-Phospho-beta-D-glucosyl-(1,4)-D-glucose => D-Glucose 6-phosphate + D-Glucose. 6-Phospho-beta-D-glucosyl-(1,4)-D-glucose + H2O <=> D-Glucose + D-Glucose 6-phosphate (R00839, EC 3.2.1.86). Catalysed by 6-phospho-beta-glucosidase: LM1816_10872, LM1816_10952; 6-phospho-beta-glucosidase: LM1816_02912, LM1816_02967, ascB (LM1816_03552), ascB (LM1816_09020), LM1816_09095, LM1816_09922, LM1816_16285, LM1816_16560.
* Cellodextrin => Cellobiose + D-Glucose. Cellodextrin + (n-2) H2O <=> (n-2) D-Glucose + Cellobiose (R02887, EC 3.2.1.21). Catalysed by beta-glucosidase: LM1816_03032, LM1816_07222; beta-glucosidase: LM1816_18240.
* Starch <=> Dextrin + Maltose (R02112, EC 3.2.1.133). Catalysed by cyclomaltodextrinase / maltogenic alpha-amylase / neopullulanase: LM1816_07738.
* Maltose => D-Glucose. Maltose + H2O <=> 2 D-Glucose (R00028, EC 3.2.1.20). Catalysed by alpha-glucosidase: LM1816_16655.
* Maltose => D-Glucose + beta-D-Glucose 1-phosphate. Maltose + Orthophosphate <=> D-Glucose + beta-D-Glucose 1-phosphate (R01555, EC 2.4.1.8). Catalysed by maltose phosphorylase: LM1816_07713.
* Maltose => Maltose 6'-phosphate. Protein N(pi)-phospho-L-histidine + Maltose <=> Protein histidine + Maltose 6'-phosphate (R04111, EC 2.7.1.208). Catalysed by sugar PTS system EIIA component: LM1816_14587.
* Dextrin => D-Glucose. Dextrin + H2O <=> D-Glucose + Dextrin (R01791, EC 3.2.1.10). Catalysed by oligo-1,6-glucosidase: LM1816_04542, LM1816_08985.
* Cyclomaltodextrin => Maltodextrin. Cyclomaltodextrin + H2O <=> Maltodextrin (R03122, EC 3.2.1.54). Catalysed by cyclomaltodextrinase / maltogenic alpha-amylase / neopullulanase: LM1816_07738.
* Maltodextrin => Maltose. Maltodextrin + H2O <=> Maltose (R11262, EC 3.2.1.133). Catalysed by cyclomaltodextrinase / maltogenic alpha-amylase / neopullulanase: LM1816_07738.
* Sucrose => D-Glucose + D-Fructose. Sucrose + H2O <=> D-Fructose + D-Glucose (R00801, EC 3.2.1.10, 3.2.1.20). Catalysed by oligo-1,6-glucosidase: LM1816_04542, LM1816_08985; alpha-glucosidase: LM1816_16655.
* D-Fructose => D-Fructose 6-phosphate. ATP + D-Fructose <=> ADP + D-Fructose 6-phosphate (R00760, EC 2.7.1.4). Catalysed by fructokinase: LM1816_04943.
* Sucrose <=> D-Fructose + D-Glucose 1-phosphate. Sucrose + Orthophosphate <=> D-Fructose + D-Glucose 1-phosphate (R00803, EC 2.4.1.7). Catalysed by sucrose phosphorylase: gtfA (LM1816_18055).
* Sucrose => Sucrose 6-phosphate. Sucrose + Protein N(pi)-phospho-L-histidine <=> Sucrose 6-phosphate + Protein histidine (R00811, EC 2.7.1.211). Catalysed by sucrose PTS system EIIBCA or EIIBC component: LM1816_09682.
* Isomaltose => D-Glucose. Isomaltose + H2O <=> alpha-D-Glucose + D-Glucose (R01718, EC 3.2.1.10). Catalysed by oligo-1,6-glucosidase: LM1816_04542, LM1816_08985.
* beta-D-Glucoside => D-Glucose. beta-D-Glucoside + H2O <=> D-Glucose + ROH (R03527, EC 3.2.1.21). Catalysed by beta-glucosidase: LM1816_03032, LM1816_07222; beta-glucosidase: LM1816_18240.

Name of this pathway: Starch and sucrose metabolism - Listeria monocytogenes J1-220 (serotype 4b)
KEGG pathway lmoz00500
Class: Metabolism > Carbohydrate metabolism
